One subsystem of Methanosaeta_concilii (thepanlab/ProStoichiometric), a genome-scale metabolic model of Methanothrix soehngenii: 9 reactions and 5 genes.
The model file names no subsystems; reactions are grouped by the subsystem or pathway that their identifiers have in BiGG, VMH, KEGG or MetaCyc, so a group may be only a fragment of its pathway.

- S-Adenosyl-L-homocysteine + H2O ⇌ Adenosine + L-Homocysteine in the cytosol. Adenosylhomocysteinase (EC 3.3.1.1), encoded by CP002565_1_2516. Rhea 21708, 21709; KEGG R00192; MetaNetX MNXR95492.
- 5-Methyltetrahydrofolate + L-Homocysteine → H+ + L-Methionine + 5,6,7,8-Tetrahydrofolate in the cytosol. Methionine synthase (EC 2.1.1.13), encoded by CP002565_1_146. Rhea 11172, 11173; KEGG R00946; MetaNetX MNXR101481.
- ATP + H2O + L-Methionine → S-Adenosyl-L-methionine + Phosphate + Diphosphate in the cytosol. Methionine adenosyltransferase (EC 2.5.1.6), encoded by CP002565_1_2434. Rhea 21080, 21081; KEGG R00177; MetaNetX MNXR101407.
- Hydrogen peroxide + L-Methionine → H2O + L-Methionine Sulfoxide in the cytosol. Methionine oxidation (spontaneous), spontaneous (no gene). MetaNetX MNXR101479.
- L-Methionine Sulfoxide + Reduced thioredoxin → H2O + L-Methionine + Oxidized thioredoxin in the cytosol. L-methionine-S-oxide reductase (EC 1.8.4.13, 1.8.4.14), encoded by CP002565_1_463. KEGG R02025; MetaNetX MNXR101484.
- Hydrogen peroxide + L-Methionine → H2O + L-methionine-R-sulfoxide in the cytosol. Methionine oxidation 2 (spontaneous), spontaneous (no gene). MetaNetX MNXR138590.
- L-methionine-R-sulfoxide + Reduced thioredoxin → H2O + L-Methionine + Oxidized thioredoxin in the cytosol. L-methionine-R-sulfoxide reductase (EC 1.8.4.14), encoded by CP002565_1_463. KEGG R07608; MetaNetX MNXR138594.
- Acetyl-CoA + L-Homoserine → O Acetyl L homoserine + CoA in the cytosol. Homoserine O trans acetylase (EC 2.3.1.31), encoded by CP002565_1_1164. Rhea 13701, 13702; KEGG R01776; MetaNetX MNXR100736.
- O Acetyl L homoserine + Hydrogen sulfide → Acetate + H+ + L-Homocysteine in the cytosol. O acetylhomoserine  thiol  lyase (EC 2.5.1.49), no gene assigned. Rhea 27822, 27823; KEGG R01287; MetaNetX MNXR95631.

Genes: CP002565_1_2516, CP002565_1_1164, CP002565_1_2434, CP002565_1_146, CP002565_1_463

Subsystem: Methionine Metabolism